D-allose degradation in an organism or community that the file does not name
Subsystem of bin_169 (David-Lee86/min-com-choc), a genome-scale metabolic model of an organism or community that the file does not name. It holds 3 reactions and 1 gene.

1. ATP:D-allose 6-phosphotransferase (ALLOSE-KINASE-RXN)
   D-allopyranose + ATP => aldehydo-D-allose 6-phosphate + ADP + H+  (cytosol)
   Genes: bin_169_contig34_23681_24574_-

2. Allose 6-phosphate isomerase (RXN0-303)
   aldehydo-D-allose 6-phosphate => D-psicose 6-phosphate  (cytosol)

3. D-allulose-6-phosphate 3-epimerase (RXN0-304)
   D-psicose 6-phosphate => β-D-fructofuranose 6-phosphate  (cytosol)